Transport, Outer Membrane Porin in an organism or community that the file does not name
Subsystem of NT5072 (franciscozorrilla/melanie_screen_GEMs), a genome-scale metabolic model of an organism or community that the file does not name. It holds 41 reactions and 2 genes.
The model file names no subsystems; reactions are grouped by the subsystem or pathway that their identifiers have in BiGG, VMH, KEGG or MetaCyc, so a group may be only a fragment of its pathway.

reaction | equation | compartment | EC | gene rule | PMID
3-hydroxypropionate transport via diffusion (extracellular to periplasm) | 3-Hydroxypropanoate [extracellular space] <-> 3-Hydroxypropanoate [periplasm] | several | - | - | -
LalaDgluMdapDala (pentapeptide) transport via diffusion (extracellular to periplasm) | L-alanine-D-glutamate-meso-2,6-diaminoheptanedioate-D-alanine [extracellular space] <-> L-alanine-D-glutamate-meso-2,6-diaminoheptanedioate-D-alanine [periplasm] | several | - | - | -
N-acetyl-D-mannosamine transport via diffusion (extracellular to periplasm) | N-Acetyl-D-mannosamine [extracellular space] <-> N-Acetyl-D-mannosamine [periplasm] | several | - | - | -
Adenine transport via diffusion (extracellular to periplasm) | Adenine [extracellular space] <-> Adenine [periplasm] | several | - | - | -
D-alanyl-D-alanine (DalaDala) transport via diffusion (extracellular to periplasm) | D-Alanyl-D-alanine [extracellular space] <-> D-Alanyl-D-alanine [periplasm] | several | - | - | -
GlcNAc-anhMurNAc transport via diffusion (extracellular to periplasm) | N-Acetyl-D-glucosamine(anhydrous)N-Acetylmuramic acid [extracellular space] <-> N-Acetyl-D-glucosamine(anhydrous)N-Acetylmuramic acid [periplasm] | several | - | - | -
L-aspartate transport via diffusion (extracellular to periplasm) | L-Aspartate [extracellular space] <-> L-Aspartate [periplasm] | several | - | - | -
Calcium (Ca+2) transport via diffusion (extracellular to periplasm) | Calcium [extracellular space] <-> Calcium [periplasm] | several | 3.6.3.8 | - | -
Cadmium (Cd+2) transport via diffusion (extracellular to periplasm) | Cadmium [extracellular space] <-> Cadmium [periplasm] | several | - | - | -
Choline transport via diffusion (extracellular to periplasm) | Choline [extracellular space] <-> Choline [periplasm] | several | - | - | -
Chloride (Cl-1) transport via diffusion (extracellular to periplasm) | Chloride [extracellular space] <-> Chloride [periplasm] | several | - | - | -
L-carnitine transport via diffusion (extracellular to periplasm) | L-Carnitine [extracellular space] <-> L-Carnitine [periplasm] | several | - | - | -
Copper (Cu+2) transport via diffusion (extracellular to periplasm) | Cu2+ [extracellular space] <-> Cu2+ [periplasm] | several | - | - | -
D-Alanine transport via diffusion (extracellular to periplasm) | D-Alanine [extracellular space] <-> D-Alanine [periplasm] | several | - | - | -
D-arabinose transport via diffusion (extracellular to periplasm) | D Arabinose [extracellular space] <-> D Arabinose [periplasm] | several | - | NZ_JVGP01000026_1_37 | -
Glycero-3-phosphocholine transport via diffusion (extracellular to periplasm) | Sn-Glycero-3-phosphocholine [extracellular space] <-> Sn-Glycero-3-phosphocholine [periplasm] | several | - | - | -
Glycero-3-phospho-1-inositol transport via diffusion (extracellular to periplasm) | Sn-Glycero-3-phospho-1-inositol [extracellular space] <-> Sn-Glycero-3-phospho-1-inositol [periplasm] | several | - | - | -
Glycerophosphserine transport via diffusion (extracellular to periplasm) | Glycerophosphoserine [extracellular space] <-> Glycerophosphoserine [periplasm] | several | - | - | -
Beta D-galactose transport via diffusion (extracellular to periplasm) | Beta D-Galactose [extracellular space] <-> Beta D-Galactose [periplasm] | several | - | - | -
D-glucosamine transport via diffusion (extracellular to periplasm) | D-Glucosamine [extracellular space] <-> D-Glucosamine [periplasm] | several | - | - | -
L-glutamate transport via diffusion (extracellular to periplasm) | L-Glutamate [extracellular space] <-> L-Glutamate [periplasm] | several | - | - | -
H2O transport via diffusion (extracellular to periplasm) | H2O [extracellular space] <-> H2O [periplasm] | several | - | none (spontaneous) | -
H2s transport via diffusion (extracellular to periplasm) | Hydrogen sulfide [extracellular space] <-> Hydrogen sulfide [periplasm] | several | - | - | -
L-histidine transport via diffusion (extracellular to periplasm) | L-Histidine [extracellular space] <-> L-Histidine [periplasm] | several | - | - | -
L-lysine transport via diffusion (extracellular to periplasm) | L-Lysine [extracellular space] <-> L-Lysine [periplasm] | several | - | - | -
D-mannose transport via diffusion (extracellular to periplasm) | D-Mannose [extracellular space] <-> D-Mannose [periplasm] | several | - | - | -
Melibiose transport via diffusion (extracellular to periplasm) | Melibiose [extracellular space] <-> Melibiose [periplasm] | several | - | - | -
Ammonia transport via diffusion (extracellular to periplasm) | Ammonium [extracellular space] <-> Ammonium [periplasm] | several | - | none (spontaneous) | -
Nitrate transport via diffusion (extracellular to periplasm) | Nitrate [extracellular space] <-> Nitrate [periplasm] | several | - | - | -
Ornithine transport via diffusion (extracellular to periplasm) | Ornithine [extracellular space] <-> Ornithine [periplasm] | several | - | - | -
Putrescine transport via diffusion (extracellular to periplasm) | Putrescine [extracellular space] <-> Putrescine [periplasm] | several | - | - | -
Raffinose transport transport via diffusion extracellular to periplasm | Raffinose [extracellular space] <-> Raffinose [periplasm] | several | - | NZ_JVGP01000026_1_37 | -
Ribose transport via diffusion (extracellular to periplasm) | D-Ribose [extracellular space] <-> D-Ribose [periplasm] | several | - | - | -
Salicin transport transport via diffusion extracellular to periplasm | Salicin [extracellular space] <-> Salicin [periplasm] | several | - | NZ_JVGP01000026_1_37 | -
L-serine transport via diffusion (extracellular to periplasm) | L-Serine [extracellular space] <-> L-Serine [periplasm] | several | - | - | -
Sucrose transport transport via diffusion (extracellular to periplasm) | Sucrose [extracellular space] <-> Sucrose [periplasm] | several | - | - | -
Sucrose transport via permease | Sucrose [periplasm] -> Sucrose [cytosol] | several | - | NZ_JVGP01000029_1_15 | -
Tetrathionate transport via diffusion extracellular to periplasm | Tetrathionate [extracellular space] <-> Tetrathionate [periplasm] | several | - | - | -
L-threonine transport via diffusion (extracellular to periplasm) | L-Threonine [extracellular space] <-> L-Threonine [periplasm] | several | - | - | -
Trehalose transport via diffusion (extracellular to periplasm) | Trehalose [extracellular space] <-> Trehalose [periplasm] | several | - | - | -
UMP transport via diffusion (extracellular to periplasm) | UMP [extracellular space] <-> UMP [periplasm] | several | - | - | -